AGORA2 Actinobacillus pleuropneumoniae serovar 11 str 56153: Purine synthesis
Organism: Actinobacillus pleuropneumoniae serovar 11 str 56153
12 reactions and 13 genes.

reaction | equation | compartment | EC | gene rule | PMID
ADSL1r: adenylsuccinate lyase | N6-(1,2-Dicarboxyethyl)-AMP <=> AMP + Fumarate | cytosol | 4.3.2.2 | (APPSER11_RS04345 or purB) or (APPSER11_RS04345 or purB) | -
ADSL2r: adenylosuccinate lyase | (S)-2-[5-Amino-1-(5-phospho-D-ribosyl)imidazole-4-carboxamido]succinate <=> 5-Amino-1-(5-Phospho-D-ribosyl)imidazole-4-carboxamide + Fumarate | cytosol | 4.3.2.2 | (purB or APPSER11_RS04345) or (purB or APPSER11_RS04345) | -
AICART: Phosphoribosylaminoimidazolecarboxamide Formyltransferase | 10-Formyltetrahydrofolate + 5-Amino-1-(5-Phospho-D-ribosyl)imidazole-4-carboxamide <=> 5-Formamido-1-(5-phospho-D-ribosyl)imidazole-4-carboxamide + 5,6,7,8-Tetrahydrofolate | cytosol | 2.1.2.3 | 754260.3.1077_12.peg | -
IMPC: IMP Cyclohydrolase | H2O + IMP <=> 5-Formamido-1-(5-phospho-D-ribosyl)imidazole-4-carboxamide | cytosol | 2.1.2.3, 3.5.4.10 | 754260.3.1077_12.peg | -
GLUPRT: Glutamine Phosphoribosyldiphosphate Amidotransferase | L-glutamine + H2O + 5-Phospho-alpha-D-ribose 1-diphosphate => L-glutamate + Diphosphate + 5-Phospho-beta-D-ribosylamine | cytosol | 2.4.2.14 | 754260.3.470.peg | -
PRAGS: phosphoribosylglycinamide synthetase | ATP + Glycine + 5-Phospho-beta-D-ribosylamine => ADP + N1-(5-Phospho-D-ribosyl)glycinamide + H+ + phosphate | cytosol | 6.3.4.13 | 754260.3.1306.peg | -
GARFTi: phosphoribosylglycinamide formyltransferase, irreversible | 10-Formyltetrahydrofolate + N1-(5-Phospho-D-ribosyl)glycinamide => N2-Formyl-N1-(5-phospho-D-ribosyl)glycinamide + H+ + 5,6,7,8-Tetrahydrofolate | cytosol | 2.1.2.2 | 754260.3.1237_4.peg | -
PRFGS: Phosphoribosylformylglycinamidine Synthase | ATP + N2-Formyl-N1-(5-phospho-D-ribosyl)glycinamide + L-glutamine + H2O => ADP + 2-(Formamido)-N1-(5-phospho-D-ribosyl)acetamidine + L-glutamate + H+ + phosphate | cytosol | 6.3.5.3 | 754260.3.1830_5_6.peg or 754260.3.1830_5_6.peg | -
PRAIS: phosphoribosylaminoimidazole synthase | ATP + 2-(Formamido)-N1-(5-phospho-D-ribosyl)acetamidine => ADP + 5-amino-1-(5-phospho-D-ribosyl)imidazole + 2 H+ + phosphate | cytosol | 6.3.3.1 | 754260.3.1226_8.peg | -
AIRC4: Phosphoribosylaminoimidazole carboxylase | 5-amino-1-(5-phospho-D-ribosyl)imidazole + ATP + Bicarbonate => 5-amino-1-(5-phospho-D-ribosyl)imidazole-4-carboxylate + ADP + H+ + phosphate | cytosol | 4.1.1.21 | 754260.3.726_22.peg or 754260.3.728_9.peg | -
PRASCSi: phosphoribosylaminoimidazolesuccinocarboxamide synthase | 5-amino-1-(5-phospho-D-ribosyl)imidazole-4-carboxylate + L-aspartate + ATP => (S)-2-[5-Amino-1-(5-phospho-D-ribosyl)imidazole-4-carboxamido]succinate + ADP + H+ + phosphate | cytosol | 6.3.2.6 | 754260.3.2176_10.peg | -
GART: GAR transformylase-T | ATP + Formate + N1-(5-Phospho-D-ribosyl)glycinamide => ADP + N2-Formyl-N1-(5-phospho-D-ribosyl)glycinamide + H+ + phosphate | cytosol | 2.1.2.- | WP_005610416.1 or APPSER11_RS05980 | -